One subsystem of AGORA2 Escherichia coli P0299483 3, a genome-scale metabolic model of Escherichia coli P0299483 3, version 2.01: 28 reactions and 22 genes.

1. 5-dehydro-D-gluconate reductase, EC 1.1.1.69
   5-Dehydro-D-gluconate + proton + Nicotinamide adenine dinucleotide phosphate - reduced <=> D-gluconate + Nicotinamide adenine dinucleotide phosphate  (cytosol)
   MetaNetX MNXR7181

2. gluconokinase, EC 2.7.1.12
   ATP + D-gluconate => 6-Phospho-D-gluconate + ADP + proton  (cytosol)
   Genes: ECP02994833_RS05030
   Rhea 19436; KEGG R01737; MetaNetX MNXR100390

3. 6-phosphogluconate dehydratase, EC 4.2.1.12
   6-Phospho-D-gluconate => 2-Dehydro-3-deoxy-D-gluconate 6-phosphate + Water  (cytosol)
   Genes: 1125650.3.2163_2.peg
   MetaNetX MNXR1874

4. 2-dehydro-3-deoxy-phosphogluconate aldolase, EC 4.1.2.14
   2-Dehydro-3-deoxy-D-gluconate 6-phosphate => Glyceraldehyde 3-phosphate + Pyruvate  (cytosol)

5. 2-Deoxy-D-ribose-5-phosphate acetaldehyde-lyase, EC 4.1.2.4
   2-deoxy-D-ribose 5-phosphate(2-) <=> Acetaldehyde + Glyceraldehyde 3-phosphate  (cytosol)
   Genes: ECP02994833_RS00130
   MetaNetX MNXR50871

6. Transaldolase, EC 2.2.1.2
   Glyceraldehyde 3-phosphate + Sedoheptulose 7-phosphate <=> D-Erythrose 4-phosphate + D-Fructose 6-phosphate  (cytosol)
   Genes: 1125650.3.267_41.peg or 1125650.3.2863_41.peg
   KEGG R01827; MetaNetX MNXR104715

7. Sedoheptulose 1,7-bisphosphate D-glyceraldehyde-3-phosphate-lyase, EC 4.1.2.13
   Sedoheptulose 1,7-bisphosphate <=> Dihydroxyacetone phosphate + D-Erythrose 4-phosphate  (cytosol)
   Genes: ECP02994833_RS07505 or ECP02994833_RS11805
   MetaNetX MNXR2186

8. Transketolase, EC 2.2.1.1
   D-Erythrose 4-phosphate + D-xylulose 5-phosphate(2-) <=> D-Fructose 6-phosphate + Glyceraldehyde 3-phosphate  (cytosol)
   Genes: 1125650.3.2864_42.peg or 1125650.3.3388_42.peg
   KEGG R01830; MetaNetX MNXR104869

9. Transketolase, EC 2.2.1.1
   alpha-D-Ribose 5-phosphate + D-xylulose 5-phosphate(2-) <=> Glyceraldehyde 3-phosphate + Sedoheptulose 7-phosphate  (cytosol)
   Genes: 1125650.3.2864_42.peg or 1125650.3.3388_42.peg
   MetaNetX MNXR104868

10. ATPSedoheptulose 7-phosphate 1-phosphotransferase, EC 2.7.1.11
   ATP + Sedoheptulose 7-phosphate => ADP + proton + Sedoheptulose 1,7-bisphosphate  (cytosol)
   Genes: ECP02994833_RS02600
   MetaNetX MNXR4174

11. Phosphogluconate Dehydrogenase, EC 1.1.1.351, 1.1.1.44
   6-Phospho-D-gluconate + Nicotinamide adenine dinucleotide phosphate => Carbon dioxide + Nicotinamide adenine dinucleotide phosphate - reduced + D-ribulose 5-phosphate(2-)  (cytosol)
   Genes: 1125650.3.2350_18.peg
   Rhea 10119; KEGG R01528; MetaNetX MNXR100389

12. Ribulose 5-Phosphate 3-Epimerase, EC 5.1.3.1
   D-ribulose 5-phosphate(2-) <=> D-xylulose 5-phosphate(2-)  (cytosol)
   Genes: ECP02994833_RS05300
   KEGG R01529; MetaNetX MNXR104083

13. Ribose-5-Phosphate Isomerase, EC 5.3.1.6
   alpha-D-Ribose 5-phosphate <=> D-ribulose 5-phosphate(2-)  (cytosol)
   Genes: 1125650.3.4564_40.peg
   MetaNetX MNXR104084

14. Deoxyribokinase, EC 2.7.1.15
   ATP + 2-deoxy-D-ribose => 2-deoxy-D-ribose 5-phosphate(2-) + ADP + proton  (cytosol)
   Genes: ECP02994833_RS03415 or ECP02994833_RS06380
   Rhea 30874; KEGG R02750; MetaNetX MNXR97781

15. 2-Deoxy-D-Ribose 1-Phosphate 1, 5-Phosphomutase Ec:5.4.2.7
   2-Deoxy-D-ribose 1-phosphate <=> 2-deoxy-D-ribose 5-phosphate(2-)  (cytosol)
   Genes: ECP02994833_RS00120
   MetaNetX MNXR4396

16. beta-D-Glucose-6-phosphateNADP+ 1-oxoreductase, EC 1.1.1.49
   beta-D-glucose 6-phosphate + Nicotinamide adenine dinucleotide phosphate <=> 6-phospho-D-glucono-1,5-lactone + proton + Nicotinamide adenine dinucleotide phosphate - reduced  (cytosol)
   Genes: 1125650.3.2164_46.peg
   MetaNetX MNXR2456

17. 6-Phosphogluconolactonase, EC 3.1.1.31
   6-phospho-D-glucono-1,5-lactone + Water => 6-Phospho-D-gluconate + proton  (cytosol)
   Genes: 1125650.3.1034_32.peg
   Rhea 12559; KEGG R02035; MetaNetX MNXR102539

18. glucose 6-phosphate dehydrogenase
   D-Glucose 6-phosphate + Nicotinamide adenine dinucleotide phosphate => 6-phospho-D-glucono-1,5-lactone + proton + Nicotinamide adenine dinucleotide phosphate - reduced  (cytosol)
   Genes: 1125650.3.2164_46.peg

19. Glucose dehydrogenase (ubiquinone-8 as acceptor), periplasmatic
   D-glucose [periplasm] + Water [periplasm] + Ubiquinone-8 [cytosol] => D-gluconate [periplasm] + proton [periplasm] + Ubiquinol-8 [cytosol]

20. beta-D-Glucose:quinone 1-oxoreductase (menaquinone)
   beta D-glucose + Menaquinone 8 <=> Gluconolactone + Menaquinol 8  (cytosol)
   Genes: 1125650.3.382_17.peg

21. beta-D-Glucose:quinone 1-oxoreductase (ubiquinone), irreversible
   beta D-glucose + Ubiquinone-8 => Gluconolactone + Ubiquinol-8  (cytosol)
   Genes: 1125650.3.382_17.peg

22. L-idonate 5-dehydrogenase, EC 1.1.1.264
   5-Dehydro-D-gluconate + proton + Nicotinamide adenine dinucleotide - reduced <=> L-Idonate + Nicotinamide adenine dinucleotide  (cytosol)
   MetaNetX MNXR21918

23. Phosphopentomutase, EC 5.4.2.-, 5.4.2.2, 5.4.2.7
   alpha-D-Ribose 1-phosphate <=> alpha-D-Ribose 5-phosphate  (cytosol)
   Genes: ECP02994833_RS00120
   MetaNetX MNXR103115

24. Phosphoribosylpyrophosphate Synthetase, EC 2.7.6.1
   ATP + alpha-D-Ribose 5-phosphate <=> AMP + proton + 5-Phospho-alpha-D-ribose 1-diphosphate  (cytosol)
   Genes: ECP02994833_RS16045
   MetaNetX MNXR103215

25. Ribokinase, EC 2.7.1.15
   ATP + D-ribose => ADP + proton + alpha-D-Ribose 5-phosphate  (cytosol)
   Genes: ECP02994833_RS03415 or ECP02994833_RS06380
   MetaNetX MNXR103431

26. D-Ribulokinase, EC 2.7.1.47
   ATP + D-ribulose => ADP + proton + D-ribulose 5-phosphate(2-)  (cytosol)
   Genes: ECP02994833_RS21780

27. L-ribulokinase (L-ribulose), EC 2.7.1.16
   ATP + L-Ribulose => ADP + proton + L-Ribulose 5-phosphate  (cytosol)
   Genes: ECP02994833_RS21780
   MetaNetX MNXR5448

28. Xylulokinase, EC 2.7.1.17
   ATP + D-xylulose => ADP + proton + D-xylulose 5-phosphate(2-)  (cytosol)
   Genes: ECP02994833_RS04360
   KEGG R01639; MetaNetX MNXR105255

Subsystem: Pentose phosphate pathway